pyrimidine deoxyribonucleotides dephosphorylation in an organism or community that the file does not name
Subsystem of miBC2022_Adlercreutzia_murintestinalis_DSM112345-draft (thh32/MiMiC2), a genome-scale metabolic model of an organism or community that the file does not name. It holds 15 reactions and 1 gene.

reaction | equation | compartment | EC | gene rule | PMID
NAD+ phosphohydrolase | H2O + NAD -> 2 H+ + AMP + Nicotinamide ribonucleotide | cytosol | 3.6.1.23, 3.6.1.9, 3.6.1.19 | NODE_8_length_92027_cov_14.737673_72938_72159 | -
FAD nucleotidohydrolase | H2O + FAD -> 2 H+ + AMP + FMN | cytosol | 3.6.1.23, 3.6.1.9, 3.6.1.19 | NODE_8_length_92027_cov_14.737673_72938_72159 | -
UDP-glucose glucophosphohydrolase | H2O + UDP-glucose -> 2 H+ + UMP + Glucose-1-phosphate | cytosol | 3.6.1.23, 3.6.1.9, 3.6.1.19 | NODE_8_length_92027_cov_14.737673_72938_72159 | -
GTP diphosphohydrolase (diphosphate-forming) | H2O + GTP -> 2 H+ + PPi + GMP | cytosol | 3.6.1.23, 3.6.1.9, 3.6.1.19 | NODE_8_length_92027_cov_14.737673_72938_72159 | -
3'-phosphoadenylyl-sulfate sulfohydrolase | H2O + 3-phosphoadenylylsulfate -> 2 H+ + Adenosine 3-5-bisphosphate + Sulfate | cytosol | 3.6.1.23, 3.6.1.9, 3.6.1.19 | NODE_8_length_92027_cov_14.737673_72938_72159 | -
Uridine triphosphate pyrophosphohydrolase | H2O + UTP -> 2 H+ + PPi + UMP | cytosol | 3.6.1.23, 3.6.1.9, 3.6.1.19 | NODE_8_length_92027_cov_14.737673_72938_72159 | -
Inosine 5'-triphosphate pyrophosphohydrolase | H2O + ITP -> 2 H+ + PPi + IMP | cytosol | 3.6.1.23, 3.6.1.9, 3.6.1.19 | NODE_8_length_92027_cov_14.737673_72938_72159 | -
2'-Deoxyguanosine 5'-triphosphate diphosphohydrolase | H2O + dGTP -> 2 H+ + PPi + dGMP | cytosol | 3.6.1.23, 3.6.1.9, 3.6.1.19 | NODE_8_length_92027_cov_14.737673_72938_72159 | -
dUTP nucleotidohydrolase | H2O + dUTP -> 2 H+ + PPi + dUMP | cytosol | 3.6.1.23, 3.6.1.9, 3.6.1.19 | NODE_8_length_92027_cov_14.737673_72938_72159 | -
XTP pyrophosphohydrolase | H2O + XTP -> 2 H+ + PPi + XMP | cytosol | 3.6.1.23, 3.6.1.9, 3.6.1.19 | NODE_8_length_92027_cov_14.737673_72938_72159 | -
Deamino-NAD+ nucleotidohydrolase | H2O + Deamido-NAD -> 2 H+ + AMP + Nicotinate ribonucleotide | cytosol | 3.6.1.23, 3.6.1.9, 3.6.1.19 | NODE_8_length_92027_cov_14.737673_72938_72159 | -
Dephospho-CoA nucleotidohydrolase | H2O + Dephospho-CoA -> 2 H+ + AMP + Phosphopantetheine | cytosol | 3.6.1.23, 3.6.1.9, 3.6.1.19 | NODE_8_length_92027_cov_14.737673_72938_72159 | -
2'-Deoxyinosine-5'-triphosphate pyrophosphohydrolase | H2O + dITP -> 2 H+ + PPi + dIMP | cytosol | 3.6.1.23, 3.6.1.9, 3.6.1.19 | NODE_8_length_92027_cov_14.737673_72938_72159 | -
Dinucleotide nucleotidohydrolase | H2O + Dinucleotide -> 2 Mononucleotide | cytosol | 3.6.1.23, 3.6.1.9, 3.6.1.19 | NODE_8_length_92027_cov_14.737673_72938_72159 | -
inosine triphosphate pyrophosphatase | H2O + 6-Thioinosine-5'-triphosphate -> H+ + PPi + 6-Thioinosine 5'-monophosphate | cytosol | 3.6.1.23, 3.6.1.9, 3.6.1.19 | NODE_8_length_92027_cov_14.737673_72938_72159 | -